De Novo Triacylglycerol Biosynthesis TG(20:0/20:3(5Z,8Z,11Z)/22:0) (SMP0019135, PW020010)

Organism: Homo sapiens
Category: Metabolic

Summary:
A triglyceride (TG, triacylglycerol, TAG, or triacylglyceride) is an ester derived from glycerol and three fatty acids. Triglycerides are the main constituents of body fat in humans and other animals, as well as vegetable fat. They are also present in the blood to enable the bidirectional transference of adipose fat and blood glucose from the liver, and are a major component of human skin oils. (Wikipedia) De novo biosynthesis of triglycerides is also known as the phosphatidic acid pathway, and it is mainly associated with the liver and adipose tissue. All membrane-localized enzymes are coloured dark green in the image. First, dihydroxyacetone phosphate (or glycerone phosphate) from glycolysis is used by the cytosolic enzyme glycerol-3-phosphate dehydrogenase [NAD(+)] to synthesize sn-glycerol 3-phosphate. Second, the mitochondrial outer membrane enzyme glycerol-3-phosphate acyltransferase esterifies an acyl-group to the sn-1 position of sn-glycerol 3-phosphate to form 1-acyl-sn-glycerol 3-phosphate (lysophosphatidic acid or LPA). The next three steps are localized to the endoplasmic reticulum membrane. The enzyme 1-acyl-sn-glycerol-3-phosphate acyltransferase converts LPA into phosphatidic acid (1,2-diacyl-sn-glycerol 3-phosphate) by esterifying an acyl-group to the sn-2 position of the glycerol backbone. Next, magnesium-dependent phosphatidate phosphatase catalyzes the conversion of phosphatidic acid into diacylglycerol. Last, the enzyme diacylglycerol O-acyltransferase synthesizes triacylglycerol from diacylglycerol and a fatty acyl-CoA.

Reactions:
1. NADH + Dihydroxyacetone phosphate + Hydrogen Ion => NAD + Glycerol 3-phosphate; catalyst: Glycerol-3-phosphate dehydrogenase [NAD(+)], cytoplasmic (GPD1)
2. Eicosanoyl-CoA + Glycerol 3-phosphate => Coenzyme A + LPA(20:0/0:0); catalyst: Glycerol-3-phosphate acyltransferase 1, mitochondrial (GPAM)
3. LPA(20:0/0:0) + Meadoyl-CoA => Coenzyme A + PA(20:0/20:3(5Z,8Z,11Z)); catalyst: 1-acyl-sn-glycerol-3-phosphate acyltransferase alpha (AGPAT1)
4. PA(20:0/20:3(5Z,8Z,11Z)) + Water => DG(20:0/20:3(5Z,8Z,11Z)/0:0) + Phosphate; catalyst: Phosphatidate phosphatase LPIN1 (LPIN1)
5. DG(20:0/20:3(5Z,8Z,11Z)/0:0) + Docosanoyl-CoA => Coenzyme A + TG(20:0/20:3(5Z,8Z,11Z)/22:0); catalyst: Diacylglycerol O-acyltransferase 1 (DGAT1)

Linked pathways:
Glycolysis via Dihydroxyacetone phosphate

Proteins:
Glycerol-3-phosphate acyltransferase 1, mitochondrial (GPAM, Q9HCL2); Glycerol-3-phosphate dehydrogenase [NAD(+)], cytoplasmic (GPD1, P21695); 1-acyl-sn-glycerol-3-phosphate acyltransferase alpha (AGPAT1, Q99943); Diacylglycerol O-acyltransferase 1 (DGAT1, O75907); Phosphatidate phosphatase LPIN1 (LPIN1, Q14693)

Metabolites:
Coenzyme A; DG(20:0/20:3(5Z,8Z,11Z)/0:0); Dihydroxyacetone phosphate; Docosanoyl-CoA; Eicosanoyl-CoA; Glycerol 3-phosphate; Hydrogen Ion; LPA(20:0/0:0); Meadoyl-CoA; NAD; NADH; PA(20:0/20:3(5Z,8Z,11Z)); Phosphate; TG(20:0/20:3(5Z,8Z,11Z)/22:0); Water

References:
PMID 18238778, PMID 21873652, PMID 16214399, PMID 8944226, PMID 24549054, PMID 7772607, PMID 14702039, PMID 17974005